One subsystem of Model Exported from COBRA Toolbox (hongzhonglu/yeast_GEM_multi_omics_analysis), a genome-scale metabolic model of Saccharomyces cerevisiae S288C: 14 reactions and 12 genes.

1. thiosulfate:cyanide sulfurtranserase
   hydrogen cyanide + thiosulfate ⇌ 2 H+ + sulphite + thiocyanate  (cytoplasm)
   Genes: TUM1 [YOR251C] or RDL1 [YOR285W] or RDL2 [YOR286W]
   Note: added after new annotation (PR #142) | MetaNetX ID curated (PR #220) | model.S(606,3687) curated (PR #222)

2. hypotaurine:NAD+ oxidoreductase
   H2O + NAD + hypotaurine → H+ + NADH + taurine  (cytoplasm)

3. taurine dioxygenase
   2-oxoglutarate + oxygen + taurine → aminoacetaldehyde + CO2 + H+ + succinate + sulphite  (cytoplasm)
   Genes: JLP1 [YLL057C]

4. alkanesulfonate dioxygenase
   2-oxoglutarate + oxygen + alkanesulfonate ⇌ aminoacetaldehyde + CO2 + succinate + sulphite  (cytoplasm)
   Genes: JLP1 [YLL057C]
   Note: Sulfur volatiles curation (PR #296)

5. sulfite reductase (NADPH2)
   4 H+ + 3 NADPH + sulphite → 3 H2O + hydrogen sulfide + 3 NADP(+)  (cytoplasm)
   Genes: MET10 [YFR030W] and MET5 [YJR137C]
   Note: model.S(601,786) curated (PR #222)

6. Hydrogen sulfide oxidation
   hydrogen sulfide + 2 oxygen → H+ + sulphate  (cytoplasm)
   Note: added after the Biolog update (PR #149); general sulfur metabolism_S Source

7. sulfate adenylyltransferase (ADP)
   ADP + H+ + sulphate → 5'-adenylyl sulfate + phosphate  (cytoplasm)
   Genes: APA1 [YCL050C]

8. adenylyl-sulfate kinase
   5'-adenylyl sulfate + ATP → 3'-phospho-5'-adenylyl sulfate + ADP + H+  (cytoplasm)
   Genes: MET14 [YKL001C]

9. phosphoadenylyl-sulfate reductase (thioredoxin)
   3'-phospho-5'-adenylyl sulfate + TRX1 → adenosine 3',5'-bismonophosphate + H+ + sulphite + TRX1 disulphide  (cytoplasm)
   Genes: (TRX2 [YGR209C] and MET16 [YPR167C]) or (TRX1 [YLR043C] and MET16 [YPR167C])
   Note: model.S(601,680) curated (PR #222)

10. 3',5'-bisphosphate nucleotidase
   adenosine 3',5'-bismonophosphate + H2O → AMP + phosphate  (cytoplasm)
   Genes: MET22 [YOL064C]

11. 3-mercaptopyruvate sulfurtransferase
   TRX1 + 3-mercaptopyruvate ⇌ hydrogen sulfide + pyruvate + TRX1 disulphide  (cytoplasm)
   Genes: TUM1 [YOR251C]
   Note: Sulfur volatiles curation (PR #296)

12. trithionate thiosulfohydrolase
   H2O + trithionate ⇌ sulphate + thiosulfate  (cytoplasm)
   Note: Sulfur volatiles curation (PR #296)

13. FMNH2-dependent alkanesulfonate monooxygenase
   FMNH2 + oxygen + 2-hydroxyethane-1-sulfonate → FMN + glycolaldehyde + 2 H+ + H2O + sulphite  (cytoplasm)

14. L-cysteine:2-oxoglutarate aminotransferase
   2-oxoglutarate + L-cysteine ⇌ L-glutamate + 3-mercaptopyruvate  (cytoplasm)
   Note: Sulfur volatiles curation (PR #296)

Genes: MET22, MET14, TRX2, MET16, TRX1, APA1, MET10, MET5, JLP1, TUM1, RDL1, RDL2

Subsystem: Sulfur metabolism